One subsystem of 61646.0 (lanl/friendlyNets), a genome-scale metabolic model of Lelliottia amnigena: 3 reactions and 3 genes.
The model file names no subsystems; reactions are grouped by the subsystem or pathway that their identifiers have in BiGG, VMH, KEGG or MetaCyc, so a group may be only a fragment of its pathway.

1. UDP-N-acetylmuramate:L-alanine ligase (ADP-forming), EC 6.3.2.8
   ATP + L-Alanine + UDP-MurNAc -> UDP-N-acetylmuramoyl-L-alanine + ADP + Phosphate + H+  (cytosol)
   Genes: QXZ19253.1

2. UDP-N-acetylmuramoyl-L-alanine:D-glutamate ligase(ADP-forming), EC 6.3.2.9
   D-Glutamate + ATP + UDP-N-acetylmuramoyl-L-alanine -> ADP + Phosphate + H+ + UDP-N-acetylmuramoyl-L-alanyl-D-glutamate  (cytosol)
   Genes: QXZ19256.1

3. glutamate racemase, EC 5.1.1.3
   L-Glutamate <-> D-Glutamate  (cytosol)
   Genes: QXZ19996.1

Subsystem: D-Glutamine and D-glutamate metabolism